Gut microbiome atlas model msp_0529: Glycolysis / Gluconeogenesis
Organism: [Eubacterium] sp. CAG:581 (metagenomic species pangenome msp_0529)
18 reactions.
The model file names no subsystems; reactions are grouped by the subsystem or pathway that their identifiers have in BiGG, VMH, KEGG or MetaCyc, so a group may be only a fragment of its pathway.

1. Acetate:CoA ligase (AMP-forming), EC 6.2.1.1
   ATP + CoA + Acetate + H+ → PPi + AMP + Acetyl-CoA  (cytosol)

2. acetyl-CoA:enzyme N6-(dihydrolipoyl)lysine S-acetyltransferase, EC 2.3.1.12
   Acetyl-CoA + Dihydrolipoamide ⇌ CoA + S-Acetyldihydrolipoamide  (cytosol)

3. ATP:oxaloacetate carboxy-lyase (transphosphorylating), EC 4.1.1.49
   ATP + Oxaloacetate + H+ → ADP + CO2 + Phosphoenolpyruvate  (cytosol)

4. ATP:pyruvate O2-phosphotransferase, EC 2.7.1.40
   ADP + Phosphoenolpyruvate → ATP + Pyruvate  (cytosol)

5. pyruvate:thiamin diphosphate acetaldehydetransferase, EC 1.2.4.1, 2.2.1.6, 4.1.1.1
   Pyruvate + TPP + H+ → CO2 + 2-Hydroxyethyl-ThPP  (cytosol)

6. (S)-Lactate:NAD+ oxidoreductase, EC 1.1.1.27
   NADH + Pyruvate + H+ → NAD + L-Lactate  (cytosol)

7. pyruvate:ferredoxin 2-oxidoreductase (CoA-acetylating), EC 1.2.7.1
   CoA + Pyruvate + 2 Oxidizedferredoxin → CO2 + Acetyl-CoA + 2 H+ + 2 Reducedferredoxin  (cytosol)

8. 2-Phospho-D-glycerate hydro-lyase, EC 4.2.1.11
   2-Phospho-D-glycerate ⇌ H2O + Phosphoenolpyruvate  (cytosol)

9. Ethanol:NAD+ oxidoreductase, EC 1.1.1.1, 1.1.1.71
   NAD + Ethanol ⇌ NADH + H+ + Acetaldehyde  (cytosol)

10. alpha-D-Glucose 1-phosphate 1,6-phosphomutase, EC 5.4.2.2, 5.4.2.5
   Glucose-1-phosphate ⇌ D-glucose-6-phosphate  (cytosol)

11. alpha-D-Glucose 6-phosphate ketol-isomerase, EC 5.1.3.15, 5.3.1.9
   D-glucose-6-phosphate ⇌ beta-D-Glucose 6-phosphate  (cytosol)

12. beta-D-Glucose 6-phosphate ketol-isomerase, EC 5.3.1.9
   beta-D-Glucose 6-phosphate ⇌ D-fructose-6-phosphate  (cytosol)

13. D-Glyceraldehyde-3-phosphate ketol-isomerase, EC 5.3.1.1
   Glyceraldehyde3-phosphate ⇌ Glycerone-phosphate  (cytosol)

14. D-Glyceraldehyde-3-phosphate:NAD+ oxidoreductase(phosphorylating), EC 1.2.1.12, 1.2.1.13, 1.2.1.59
   NAD + Phosphate + Glyceraldehyde3-phosphate ⇌ NADH + 1,3-Bisphospho-D-glycerate  (cytosol)

15. ATP:3-phospho-D-glycerate 1-phosphotransferase, EC 2.7.2.3
   ADP + 1,3-Bisphospho-D-glycerate → ATP + H+ + 3-Phosphoglycerate  (cytosol)

16. 2-Phospho-D-glycerate 2,3-phosphomutase, EC 5.4.2.1, 5.4.2.4
   2-Phospho-D-glycerate ⇌ 3-Phosphoglycerate  (cytosol)

17. alpha-D-Glucose 1-epimerase, EC 5.1.3.3
   D-Glucose ⇌ beta-D-Glucose  (cytosol)

18. ATP:D-glucose 6-phosphotransferase, EC 2.7.1.1, 2.7.1.2
   ATP + beta-D-Glucose → ADP + beta-D-Glucose 6-phosphate  (cytosol)